EMBL GEMs Roseomonas cervicalis ATCC 49957: Nucleotide Salvage Pathway
Organism: Roseomonas cervicalis ATCC 49957
72 reactions and 51 genes.
The model file names no subsystems; reactions are grouped by the subsystem or pathway that their identifiers have in BiGG, VMH, KEGG or MetaCyc, so a group may be only a fragment of its pathway.

1. Adenine deaminase, EC 3.5.4.2
   Adenine + H+ + H2O => Hypoxanthine + Ammonium  (cytosol)
   Genes: WP_007004706.1 or WP_007005586.1

2. Hypoxanthine dehydrogenase, EC 1.17.1.4
   H2O + Hypoxanthine + Nicotinamide adenine dinucleotide => H+ + Nicotinamide adenine dinucleotide - reduced + Xanthine  (cytosol)
   Genes: WP_007002361.1 or WP_007002595.1 or WP_007005972.1 or (WP_007003444.1 and WP_007003445.1)

3. Xanthine dehydrogenase, EC 1.17.1.4
   H2O + Nicotinamide adenine dinucleotide + Xanthine => H+ + Nicotinamide adenine dinucleotide - reduced + Urate  (cytosol)
   Genes: WP_007002361.1 or WP_007002595.1 or WP_007005972.1 or (WP_007003444.1 and WP_007003445.1)

4. Xanthine phosphoribosyltransferase, EC 2.4.2.8
   5-Phospho-alpha-D-ribose 1-diphosphate + Xanthine => Diphosphate + Xanthosine 5'-phosphate  (cytosol)
   Genes: WP_007006298.1

5. 5'-nucleotidase (XMP), EC 3.1.3.5
   H2O + Xanthosine 5'-phosphate => Phosphate + Xanthosine  (cytosol)
   Genes: WP_083854600.1

6. Hypoxanthine phosphoribosyltransferase (Hypoxanthine), EC 2.4.2.8
   Hypoxanthine + 5-Phospho-alpha-D-ribose 1-diphosphate => IMP + Diphosphate  (cytosol)
   Genes: WP_007006298.1

7. Adenylate kinase, EC 2.7.4.3
   AMP + ATP <=> 2 ADP  (cytosol)
   Genes: WP_007004423.1

8. Adentylate kinase (GTP), EC 2.7.4.4
   AMP + GTP <=> ADP + GDP  (cytosol)
   Genes: WP_007004423.1

9. Adenylate cyclase, EC 4.6.1.1
   ATP => CAMP + Diphosphate  (cytosol)

10. 3',5'-cyclic-nucleotide phosphodiesterase, EC 3.1.4.53
   CAMP + H2O => AMP + H+  (cytosol)
   Genes: WP_007003631.1 or WP_007003731.1

11. ADPribose diphosphatase, EC 3.6.1.13
   ADPribose + H2O => AMP + 2 H+ + Alpha-D-Ribose 5-phosphate  (cytosol)
   Genes: WP_007002167.1 or WP_007002880.1 or WP_007003966.1

12. Adenine phosphoribosyltransferase, EC 2.4.2.8
   Adenine + 5-Phospho-alpha-D-ribose 1-diphosphate => AMP + Diphosphate  (cytosol)
   Genes: WP_007003356.1 or WP_040614362.1

13. ATP amine hydrolysis (spontaneous), EC 3.5.4.18
   ATP + H+ + H2O => ITP + Ammonium  (cytosol)
   Genes: none (spontaneous)

14. Adentylate kinase (ITP)
   AMP + ITP <=> ADP + IDP  (cytosol)
   Genes: WP_007004423.1

15. Nucleoside triphosphate pyrophosphorylase (itp), EC 3.6.1.8
   H2O + ITP => H+ + IMP + Diphosphate  (cytosol)
   Genes: WP_007004839.1

16. Cytosine deaminase, EC 3.5.4.1
   Cytosine + H+ + H2O => Ammonium + Uracil  (cytosol)
   Genes: WP_007004351.1 or WP_007005321.1

17. Dihydrouracil dehydrogenase (NAD), EC 1.3.1.1
   5,6-dihydrouracil + Nicotinamide adenine dinucleotide <=> H+ + Nicotinamide adenine dinucleotide - reduced + Uracil  (cytosol)

18. Uracil phosphoribosyltransferase, EC 2.4.2.9
   5-Phospho-alpha-D-ribose 1-diphosphate + Uracil => Diphosphate + UMP  (cytosol)
   Genes: WP_007005264.1

19. 5'-nucleotidase (UMP), EC 3.1.3.5
   H2O + UMP => Phosphate + Uridine  (cytosol)
   Genes: WP_007003634.1 or WP_083854600.1

20. UMP kinase, EC 2.7.4.4
   ATP + UMP <=> ADP + UDP  (cytosol)
   Genes: WP_007002769.1 or WP_083854524.1

21. Cytidylate kinase (CMP), EC 2.7.4.25
   ATP + CMP <=> ADP + CDP  (cytosol)
   Genes: WP_083854524.1

22. Nucleoside-diphosphate kinase (ATP:CDP), EC 2.7.4.6
   ATP + CDP <=> ADP + CTP  (cytosol)
   Genes: WP_007003698.1

23. Nucleoside triphosphate pyrophosphorylase (ctp), EC 3.6.1.8
   CTP + H2O => CMP + H+ + Diphosphate  (cytosol)
   Genes: WP_007002242.1 or WP_007006266.1

24. Ribonucleoside-diphosphate reductase (CDP), EC 1.17.4.1
   CDP + Reduced thioredoxin => DCDP + H2O + Oxidized thioredoxin  (cytosol)
   Genes: WP_007003741.1

25. Cytidylate kinase (dCMP), EC 2.7.4.25
   ATP + DCMP <=> ADP + DCDP  (cytosol)
   Genes: WP_083854524.1

26. Nucleoside-diphosphate kinase (ATP:dCDP), EC 2.7.4.6
   ATP + DCDP <=> ADP + DCTP  (cytosol)
   Genes: WP_007003698.1

27. DCTP deaminase, EC 3.5.4.13
   DCTP + H+ + H2O => DUTP + Ammonium  (cytosol)
   Genes: WP_007003976.1

28. DUTP diphosphatase, EC 3.6.1.23
   DUTP + H2O => DUMP + H+ + Diphosphate  (cytosol)
   Genes: WP_007004308.1

29. 5'-nucleotidase (dUMP), EC 3.1.3.89
   DUMP + H2O => Deoxyuridine + Phosphate  (cytosol)
   Genes: WP_007003634.1 or WP_083854600.1

30. Deoxyuridine kinase (ATP:Deoxyuridine), EC 2.7.1.21
   ATP + Deoxyuridine => ADP + DUMP + H+  (cytosol)

31. Thymidylate synthase, EC 2.1.1.45
   DUMP + 5,10-Methylenetetrahydrofolate => 7,8-Dihydrofolate + DTMP  (cytosol)
   Genes: WP_007005811.1

32. DTMP kinase, EC 2.7.4.9
   ATP + DTMP <=> ADP + DTDP  (cytosol)
   Genes: WP_007002247.1

33. Nucleoside-diphosphate kinase (ATP:dTDP), EC 2.7.4.6
   ATP + DTDP <=> ADP + DTTP  (cytosol)
   Genes: WP_007003698.1

34. Nucleoside triphosphate pyrophosphorylase (dttp), EC 3.6.1.19
   DTTP + H2O => DTMP + H+ + Diphosphate  (cytosol)
   Genes: WP_007002242.1

35. 5'-nucleotidase (dTMP), EC 3.1.3.89
   DTMP + H2O => Phosphate + Thymidine  (cytosol)
   Genes: WP_007003634.1 or WP_083854600.1

36. Thymidine kinase (ATP:thymidine), EC 2.7.1.21
   ATP + Thymidine => ADP + DTMP + H+  (cytosol)

37. Nucleoside-diphosphate kinase (ATP:dUDP), EC 2.7.4.6
   ATP + DUDP <=> ADP + DUTP  (cytosol)
   Genes: WP_007003698.1

38. Nucleoside triphosphate pyrophosphorylase (dctp), EC 3.6.1.65
   DCTP + H2O => DCMP + H+ + Diphosphate  (cytosol)
   Genes: WP_007002242.1 or WP_007006266.1

39. 5'-nucleotidase (dCMP), EC 3.1.3.89
   DCMP + H2O => Deoxycytidine + Phosphate  (cytosol)
   Genes: WP_083854600.1

40. Deoxycytidine deaminase, EC 3.5.4.5
   Deoxycytidine + H+ + H2O => Deoxyuridine + Ammonium  (cytosol)
   Genes: WP_007005388.1

41. Diguanylate cyclase
   2 GTP => 2 Diphosphate + Cyclic diguanosine monophosphate  (cytosol)
   Genes: WP_007002235.1 or WP_007002300.1 or WP_007002465.1 or WP_007002661.1 or WP_007003028.1 or WP_007005377.1 or WP_007006098.1 or WP_051014801.1 or WP_083854427.1

42. GTP diphosphohydrolase, EC 3.6.1.5
   GTP + 2 H2O => GMP + 2 H+ + 2 Phosphate  (cytosol)
   Genes: WP_083854461.1

43. Guanylate kinase (GMP:ATP), EC 2.7.4.8
   ATP + GMP <=> ADP + GDP  (cytosol)
   Genes: WP_007003594.1

44. 5'-nucleotidase (GMP), EC 3.1.3.5
   GMP + H2O => Guanosine + Phosphate  (cytosol)
   Genes: WP_083854600.1

45. Guanosine kinase, EC 2.7.1.73
   ATP + Guanosine => ADP + GMP + H+  (cytosol)

46. GTP amine hydrolysis (spontaneous)
   GTP + H+ + H2O => Ammonium + XTP  (cytosol)
   Genes: none (spontaneous)

47. Nucleoside triphosphate pyrophosphorylase (xtp), EC 3.6.1.66
   H2O + XTP => H+ + Diphosphate + Xanthosine 5'-phosphate  (cytosol)
   Genes: WP_007004839.1

48. Guanine deaminase, EC 3.5.4.3
   Guanine + H+ + H2O => Ammonium + Xanthine  (cytosol)
   Genes: WP_007002903.1 or WP_007004962.1

49. Guanine phosphoribosyltransferase, EC 2.4.2.8
   Guanine + 5-Phospho-alpha-D-ribose 1-diphosphate => GMP + Diphosphate  (cytosol)
   Genes: WP_007006298.1 or WP_040614362.1

50. Linear diguanylate phosphodiesterase
   H2O + 5-Phosphoguanylyl(3->5)guanosine => 2 GMP + H+  (cytosol)

51. Nucleoside-diphosphate kinase (ATP:GDP), EC 2.7.4.6
   ATP + GDP <=> ADP + GTP  (cytosol)
   Genes: WP_007003698.1

52. Nucleoside-diphosphate kinase (ATP:UDP), EC 2.7.4.6
   ATP + UDP <=> ADP + UTP  (cytosol)
   Genes: WP_007003698.1

53. Nucleoside triphosphate pyrophosphorylase (utp), EC 3.6.1.8
   H2O + UTP => H+ + Diphosphate + UMP  (cytosol)
   Genes: WP_007002242.1

54. Nicotinate-nucleotide adenylyltransferase, EC 2.7.7.18
   ATP + H+ + Nicotinate D-ribonucleotide <=> Deamino-NAD+ + Diphosphate  (cytosol)
   Genes: WP_007002181.1

55. 5'-nucleotidase (CMP), EC 3.1.3.91
   CMP + H2O => Cytidine + Phosphate  (cytosol)
   Genes: WP_083854600.1

56. Cytidine deaminase, EC 3.5.4.5
   Cytidine + H+ + H2O => Ammonium + Uridine  (cytosol)
   Genes: WP_007005388.1

57. 5'-nucleotidase (AMP), EC 3.1.3.5
   AMP + H2O => Adenosine + Phosphate  (cytosol)
   Genes: WP_083854600.1

58. Adenosine kinase, EC 2.7.1.74
   Adenosine + ATP => ADP + AMP + H+  (cytosol)
   Genes: WP_007004423.1 or WP_007004832.1

59. Nucleoside triphosphate pyrophosphorylase (gtp), EC 3.6.1.8
   GTP + H2O => GMP + H+ + Diphosphate  (cytosol)
   Genes: WP_007002242.1 or WP_007006266.1

60. Nucleoside triphosphate pyrophosphorylase (atp), EC 3.6.1.8
   ATP + H2O => AMP + H+ + Diphosphate  (cytosol)
   Genes: WP_007002242.1

61. Ribonucleoside-diphosphate reductase (ADP), EC 1.17.4.1
   ADP + Reduced thioredoxin => DADP + H2O + Oxidized thioredoxin  (cytosol)
   Genes: WP_007003741.1

62. Deoxyadenylate kinase, EC 2.7.4.3
   ATP + DAMP <=> ADP + DADP  (cytosol)
   Genes: WP_007004423.1 or WP_083854635.1

63. Nucleoside-diphosphate kinase (ATP:dADP), EC 2.7.4.6
   ATP + DADP <=> ADP + DATP  (cytosol)
   Genes: WP_007003698.1

64. Nucleoside triphosphate pyrophosphorylase (datp), EC 3.6.1.19
   DATP + H2O => DAMP + H+ + Diphosphate  (cytosol)
   Genes: WP_007002242.1

65. 5'-nucleotidase (dAMP), EC 3.1.3.89
   DAMP + H2O => Deoxyadenosine + Phosphate  (cytosol)
   Genes: WP_083854600.1

66. Ribonucleoside-diphosphate reductase (GDP), EC 1.17.4.1
   GDP + Reduced thioredoxin => DGDP + H2O + Oxidized thioredoxin  (cytosol)
   Genes: WP_007003741.1

67. Deoxyguanylate kinase (dGMP:ATP), EC 2.7.4.8
   ATP + DGMP <=> ADP + DGDP  (cytosol)
   Genes: WP_007003594.1

68. Nucleoside-diphosphate kinase (ATP:dGDP), EC 2.7.4.6
   ATP + DGDP <=> ADP + DGTP  (cytosol)
   Genes: WP_007003698.1

69. Nucleoside triphosphate pyrophosphorylase (dgtp), EC 3.6.1.19
   DGTP + H2O => DGMP + H+ + Diphosphate  (cytosol)
   Genes: WP_007002242.1 or WP_007006266.1

70. 5'-nucleotidase (dGMP), EC 3.1.3.89
   DGMP + H2O => Deoxyguanosine + Phosphate  (cytosol)
   Genes: WP_083854600.1

71. Nucleoside triphosphate tripolyhydrolase, EC 3.1.5.1
   DGTP + H2O => Deoxyguanosine + Inorganic triphosphate  (cytosol)
   Genes: WP_007002209.1 or WP_007003758.1

72. Ribonucleoside-diphosphate reductase (UDP), EC 1.17.4.1
   Reduced thioredoxin + UDP => DUDP + H2O + Oxidized thioredoxin  (cytosol)
   Genes: WP_007003741.1